Cardiolipin Biosynthesis CL(i-16:0/a-17:0/a-17:0/i-22:0) (PW578738)

Organism: Bos taurus
Category: Metabolic
Propagated by homology from PW375067

Reactions among these elements
1. Dihydroxyacetone phosphate + NADH => Glycerol 3-phosphate + NAD; enzyme: Glycerol-3-phosphate dehydrogenase [NAD(+)], cytoplasmic (GPD1)

Proteins
Glycerol-3-phosphate dehydrogenase [NAD(+)], cytoplasmic (GPD1, Q5EA88); Glycerol-3-phosphate dehydrogenase [NAD(+)], cytoplasmic (GPD1, Q2HJE6); Phosphatidate cytidylyltransferase 2 (CDS2, A0JNC1); CDP-diacylglycerol--glycerol-3-phosphate 3-phosphatidyltransferase, mitochondrial (PGS1, Q2KJ28); Glycerol-3-phosphate acyltransferase; 1-Acyl-sn-glycerol-3-phosphate acyltransferase epsilon; Phosphatidylglycerophosphatase and protein-tyrosine phosphatase 1; Cardiolipin synthase

Genes in the diagram
GPAM, AGPAT4, PTPMT1, CRLS1

Metabolites
Anteisoheptadecanoyl-CoA; CDP-DG(a-17:0/i-22:0); CDP-DG(i-16:0/a-17:0); Coenzyme A; Cytidine monophosphate; Cytidine triphosphate; Dihydroxyacetone phosphate; Glycerol 3-phosphate; Hydrogen Ion; Isohexadecanoyl-CoA; NAD; NADH; PG(16:0/16:0); Phosphate; Pyrophosphate; Water

Description
Cardiolipin (CL) is an important component of the inner mitochondrial membrane where it constitutes about 20% of the total lipid composition. It is essential for the optimal function of numerous enzymes that are involved in mitochondrial energy metabolism (Wikipedia). Cardiolipin biosynthesis occurs mainly in the mitochondria, but there also exists an alternative synthesis route for CDP-diacylglycerol that takes place in the endoplasmic reticulum. This second route may supplement this pathway. All membrane-localized enzymes are coloured dark green in the image. First, dihydroxyacetone phosphate (or glycerone phosphate) from glycolysis is used by the cytosolic enzyme glycerol-3-phosphate dehydrogenase [NAD(+)] to synthesize sn-glycerol 3-phosphate. Second, the mitochondrial outer membrane enzyme glycerol-3-phosphate acyltransferase esterifies an acyl-group to the sn-1 position of sn-glycerol 3-phosphate to form 1-acyl-sn-glycerol 3-phosphate (lysophosphatidic acid or LPA). Third, the enzyme 1-acyl-sn-glycerol-3-phosphate acyltransferase converts LPA into phosphatidic acid (PA or 1,2-diacyl-sn-glycerol 3-phosphate) by esterifying an acyl-group to the sn-2 position of the glycerol backbone. PA is then transferred to the inner mitochondrial membrane to continue cardiolipin synthesis. Fourth, magnesium-dependent phosphatidate cytidylyltransferase catalyzes the conversion of PA into CDP-diacylglycerol. Fifth, CDP-diacylglycerol--glycerol-3-phosphate 3-phosphatidyltransferase synthesizes phosphatidylglycerophosphate (PGP). Sixth, phosphatidylglycerophosphatase and protein-tyrosine phosphatase dephosphorylates PGP to form phosphatidylglycerol (PG). Last, cardiolipin synthase catalyzes the synthesis of cardiolipin by transferring a phosphatidyl group from a second CDP-diacylglycerol to PG. It requires a divalent metal cation cofactor.